One subsystem of Burkholderia pseudomallei K96243 (ModelSEED/ProjectNotebooks), a genome-scale metabolic model of Burkholderia pseudomallei K96243: 16 reactions and 24 genes.
The model file names no subsystems; reactions are grouped by the subsystem or pathway that their identifiers have in BiGG, VMH, KEGG or MetaCyc, so a group may be only a fragment of its pathway.

reaction | equation | compartment | EC | gene rule | PMID
D-Glyceraldehyde-3-phosphate:NAD+ oxidoreductase(phosphorylating) | Glyceraldehyde3-phosphate + NAD + Phosphate <-> NADH + 1,3-Bisphospho-D-glycerate | cytosol | 1.2.1.12, 1.2.1.59 | peg_5380 | -
ATP:3-phospho-D-glycerate 1-phosphotransferase | 3-Phosphoglycerate + H+ + ATP <-> 1,3-Bisphospho-D-glycerate + ADP | cytosol | 2.7.2.3 | peg_3351 | -
Ethanol:NAD+ oxidoreductase | NAD + Ethanol <-> H+ + NADH + Acetaldehyde | cytosol | 1.1.1.1, 1.1.1.71 | peg_1993 or peg_581 or peg_4926 or peg_1967 | -
Acetaldehyde:NAD+ oxidoreductase | Acetaldehyde + NAD + H2O -> 2 H+ + NADH + Acetate | cytosol | 1.2.1.3, 1.2.1.5 | peg_5217 or peg_3141 | -
Acetate:CoA ligase (AMP-forming) | H+ + CoA + Acetate + ATP <-> AMP + PPi + Acetyl-CoA | cytosol | 6.2.1.1 | peg_4035 or peg_70 | -
acetyl-CoA:enzyme N6-(dihydrolipoyl)lysine S-acetyltransferase | Dihydrolipoamide + Acetyl-CoA <-> CoA + S-Acetyldihydrolipoamide | cytosol | 2.3.1.12 | peg_4236 | -
2-(alpha-Hydroxyethyl)thiamine diphosphate:lipoamide | Lipoamide + 2-Hydroxyethyl-ThPP <-> TPP + S-Acetyldihydrolipoamide | cytosol | 1.2.4.1 | peg_4237 or peg_1760 | -
pyruvate:thiamin diphosphate acetaldehydetransferase | H+ + TPP + Pyruvate -> CO2 + 2-Hydroxyethyl-ThPP | cytosol | 1.2.4.1, 2.2.1.6, 4.1.1.1 | peg_4237 or peg_1760 or peg_3546 or peg_3547 | -
GTP:oxaloacetate carboxy-lyase (transphosphorylating) | H+ + Oxaloacetate + GTP -> CO2 + Phosphoenolpyruvate + GDP | cytosol | 4.1.1.32 | peg_3846 | -
ATP:pyruvate O2-phosphotransferase | ATP + Pyruvate <-> Phosphoenolpyruvate + ADP | cytosol | 2.7.1.40 | peg_3352 or peg_163 | -
2-Phospho-D-glycerate hydro-lyase | 2-Phospho-D-glycerate <-> Phosphoenolpyruvate + H2O | cytosol | 4.2.1.11 | peg_4573 | -
D-Glyceraldehyde-3-phosphate ketol-isomerase | Glyceraldehyde3-phosphate <-> Glycerone-phosphate | cytosol | 5.3.1.1 | peg_3559 | -
alpha-D-Glucose 6-phosphate ketol-isomerase | D-glucose-6-phosphate <-> beta-D-Glucose 6-phosphate | cytosol | 5.1.3.15, 5.3.1.9 | peg_4065 | -
beta-D-Glucose 6-phosphate ketol-isomerase | beta-D-Glucose 6-phosphate <-> D-fructose-6-phosphate | cytosol | 5.3.1.9 | peg_4065 | -
ATP:D-glucose 6-phosphotransferase | beta-D-Glucose + ATP <-> beta-D-Glucose 6-phosphate + ADP | cytosol | 2.7.1.1, 2.7.1.2 | peg_4135 | -
2-Phospho-D-glycerate 2,3-phosphomutase | 2-Phospho-D-glycerate <-> 3-Phosphoglycerate | cytosol | 5.4.2.1, 5.4.2.11, 5.4.2.12 | peg_2396 or peg_5189 | -

Genes: peg_5380, peg_4236, peg_1993, peg_581, peg_4926, peg_1967, peg_3846, peg_5217, peg_3141, peg_3559, peg_3352, peg_163, peg_4035, peg_70, peg_4237, peg_1760, peg_4065, peg_4573, peg_3546, peg_3547, peg_3351, peg_2396, peg_5189, peg_4135

Subsystem: Glycolysis / Gluconeogenesis